Path2Models BMID000000141322: Caprolactam degradation
Organism: Rickettsia australis (strain Cutlack)
2 reactions and 1 gene.
The model assigns no subsystems; reactions are grouped by the KEGG pathway of their KEGG reaction, so a group may be only a fragment of its pathway. Arrows are two-way because the pipeline did not curate directions.

- H(+) + NADH(2-) + 3-oxoadipyl-CoA(5-) ⇌ 3-hydroxyadipyl-CoA + NAD(+) in the intracellular. (S)-3-hydroxyacyl-CoA:NAD+ oxidoreductase (EC 1.1.1.157, 1.1.1.35), encoded by MC5_03745. KEGG R06941.
- H2O + 2,3-didehydroadipoyl-CoA ⇌ 3-hydroxyadipyl-CoA in the intracellular. (3S)-3-hydroxyacyl-CoA hydro-lyase (EC 4.2.1.17), encoded by MC5_03745. KEGG R06942.